AGORA 1.03 Providencia rettgeri DSM 1131: Nucleotide interconversion
Organism: Providencia rettgeri DSM 1131
76 reactions and 52 genes.

- 2,3-cyclic UMP(1-) + H2O -> 3-UMP(2-) + H+ in the cytosol. 2,3-Cyclic UMP 3-nucleotidohydrolase, encoded by 521000.6.peg.4192.
- 2,3-Cyclic CMP + H2O -> 3-cmp + H+ in the cytosol. 2,3-Cyclic CMP 3-nucleotidohydrolase, encoded by 521000.6.peg.4192.
- 2,3-Cyclic AMP + H2O -> 3-AMP(2-) + H+ in the cytosol. 2,3-Cyclic AMP 3-nucleotidohydrolase, encoded by 521000.6.peg.4192.
- 2,3-Cyclic GMP + H2O -> 3-GMP + H+ in the cytosol. 2,3-Cyclic GMP 3-nucleotidohydrolase, encoded by 521000.6.peg.4192.
- AMP + ATP <-> 2 ADP in the cytosol. Adenylate Kinase (EC 2.7.4.3), encoded by 521000.6.peg.1116.
- AMP + GTP <-> ADP + GDP in the cytosol. Adentylate Kinase (GTP) (EC 2.7.4.10, 2.7.4.4), encoded by 521000.6.peg.1116.
- ATP -> 3,5-cyclic AMP(1-) + Diphosphate in the cytosol. Adenylate Cyclase (EC 4.6.1.1), encoded by 521000.6.peg.2119 or 521000.6.peg.242 or 521000.6.peg.3642.
- ADPribose + H2O -> AMP + 2 H+ + alpha-D-Ribose 5-phosphate in the cytosol. ADPribose Diphosphatase (EC 3.6.1.13), encoded by 521000.6.peg.3652.
- Adenylylselenate + ATP -> 3-Phosphoadenylylselenate + ADP + H+ in the cytosol. Adenylyl-Selenate Kinase (EC 2.7.1.25), encoded by 521000.6.peg.1007.
- L-aspartate(1-) + GTP + IMP -> N6-(1,2-Dicarboxyethyl)-AMP + GDP + 2 H+ + phosphate in the cytosol. Adenylosuccinate Synthase (EC 6.3.4.4), encoded by 521000.6.peg.204.
- AMP + H2O -> Adenine + alpha-D-Ribose 5-phosphate in the cytosol. AMP nucleosidase (EC 3.2.2.4), encoded by 521000.6.peg.2532.
- Adenine + H2O + H+ -> Hypoxanthine + Ammonium in the cytosol. adenine deaminase (EC 3.5.4.2), encoded by 521000.6.peg.1037.
- H2O + Hypoxanthine + NAD+ -> H+ + NADH + Xanthine in the cytosol. hypoxanthine dehydrogenase (EC 1.17.1.4), encoded by 521000.6.peg.1023.
- phosphate + xanthosine <-> alpha-D-Ribose 1-phosphate + Xanthine in the cytosol. Purine-Nucleoside Phosphorylase (Xanthosine) (EC 2.4.2.-, 2.4.2.1), encoded by 521000.6.peg.1593 or 521000.6.peg.2584 or 521000.6.peg.4264 or 521000.6.peg.780.
- Adenosine + phosphate <-> Adenine + alpha-D-Ribose 1-phosphate in the cytosol. Purine-Nucleoside Phosphorylase (Adenosine) (EC 2.4.2.1), encoded by 521000.6.peg.1593 or 521000.6.peg.2584 or 521000.6.peg.4264 or 521000.6.peg.780.
- P(1),P(4)-bis(5-adenosyl) tetraphosphate(4-) + H2O -> 2 ADP + 2 H+ in the cytosol. Ap4A hydrolase (EC 3.6.1.41), encoded by 521000.6.peg.3661.
- H2O + adenosine 3,5-bismonophosphate(4-) -> AMP + phosphate in the cytosol. 3, 5-Bisphosphate Nucleotidase (EC 3.1.3.7, 3.1.3.97), encoded by 521000.6.peg.193.
- ATP + CMP <-> ADP + CDP in the cytosol. Cytidylate Kinase (CMP) (EC 2.7.4.14, 2.7.4.25), encoded by 521000.6.peg.2772.
- AMP + CTP <-> ADP + CDP in the cytosol. adenylate kinase (CTP), encoded by 521000.6.peg.1116.
- ATP + CDP <-> ADP + CTP in the cytosol. Nucleoside-Diphosphate Kinase (ATP:CDP) (EC 2.7.4.6), encoded by 521000.6.peg.675.
- CTP + H2O + H+ -> Ammonium + UTP in the cytosol. dCTP deaminase (EC 3.5.4.13), encoded by 521000.6.peg.4302.
- ATP + Ammonium + UTP -> ADP + CTP + 2 H+ + phosphate in the cytosol. CTP Synthase (NH3) (EC 6.3.4.2), encoded by 521000.6.peg.1096.
- CTP + Reduced thioredoxin -> dCTP + H2O + Oxidized thioredoxin in the cytosol. ribonucleoside-triphosphate reductase (CTP) (EC 1.17.4.2), encoded by 521000.6.peg.128.
- AMP + dCTP <-> ADP + dCDP in the cytosol. adenylate kinase (dCTP), encoded by 521000.6.peg.1116.
- ATP + dCMP <-> ADP + dCDP in the cytosol. Cytidylate Kinase (dCMP) (EC 2.7.4.13, 2.7.4.14, 2.7.4.25), encoded by 521000.6.peg.2772.
- ATP + dCDP <-> ADP + dCTP in the cytosol. Nucleoside-Diphosphate Kinase (ATP:dCDP) (EC 2.7.4.6), encoded by 521000.6.peg.675.
- dCTP + H2O + H+ -> dUTP + Ammonium in the cytosol. dCTP deaminase (EC 3.5.4.13), encoded by 521000.6.peg.4302.
- AMP + dUTP <-> ADP + dUDP in the cytosol. adenylate kinase (dUTP), encoded by 521000.6.peg.1116.
- ATP + dUDP <-> ADP + dUTP in the cytosol. Nucleoside-Diphosphate Kinase (ATP:dUDP) (EC 2.7.4.6), encoded by 521000.6.peg.675.
- ATP + dUMP <-> ADP + dUDP in the cytosol. ATP:dUMP Phosphotransferase, encoded by 521000.6.peg.3713.
- ATP + UDP <-> ADP + UTP in the cytosol. Nucleoside-Diphosphate Kinase (ATP:UDP) (EC 2.7.4.6), encoded by 521000.6.peg.675.
- Reduced thioredoxin + UTP -> dUTP + H2O + Oxidized thioredoxin in the cytosol. ribonucleoside-triphosphate reductase (UTP) (EC 1.17.4.2), encoded by 521000.6.peg.128.
- AMP + UTP <-> ADP + UDP in the cytosol. Uridine triphosphate:AMP phosphotransferase, encoded by 521000.6.peg.1116.
- CDP + Reduced thioredoxin -> dCDP + H2O + Oxidized thioredoxin in the cytosol. Ribonucleoside-Diphosphate Reductase (CDP) (EC 1.17.4.1), encoded by (521000.6.peg.2253 and 521000.6.peg.2254 and 521000.6.peg.2255) or (521000.6.peg.2802 and 521000.6.peg.2803 and 521000.6.peg.2804).
- ATP + dGMP <-> ADP + dGDP in the cytosol. Deoxyguanylate Kinase (dGMP:ATP) (EC 2.7.4.12, 2.7.4.13, 2.7.4.8), encoded by 521000.6.peg.1291.
- AMP + dGTP <-> ADP + dGDP in the cytosol. adenylate kinase (dGTP), encoded by 521000.6.peg.1116.
- ATP + dGDP <-> ADP + dGTP in the cytosol. Nucleoside-Diphosphate Kinase (ATP:dGDP) (EC 2.7.4.6), encoded by 521000.6.peg.675.
- dGTP + H2O -> Deoxyguanosine + triphosphate(5-) in the cytosol. Nucleoside triphosphate tripolyhydrolase (EC 3.1.5.1), encoded by 521000.6.peg.1092.
- AMP + triphosphate(5-) <-> ADP + Diphosphate in the cytosol. adenylate kinase (Inorganic triphosphate) (EC 2.7.4.3), encoded by 521000.6.peg.1116.
- ATP + Deoxyuridine -> ADP + dUMP + H+ in the cytosol. Deoxyuridine Kinase (ATP:Deoxyuridine) (EC 2.7.1.145, 2.7.1.21), encoded by 521000.6.peg.1864.
- dUMP + 5,10-Methylenetetrahydrofolate -> 7,8-Dihydrofolate + dTMP in the cytosol. Thymidylate Synthase (EC 2.1.1.45), encoded by 521000.6.peg.3678.
- ATP + dTMP -> ADP + dTDP in the cytosol. DTMP Kinase (EC 2.7.4.12, 2.7.4.13, 2.7.4.9), encoded by 521000.6.peg.2141.
- AMP + dTTP <-> ADP + dTDP in the cytosol. adenylate kinase (dTTP), encoded by 521000.6.peg.1116.
- ATP + dTDP <-> ADP + dTTP in the cytosol. Nucleoside-Diphosphate Kinase (ATP:dTDP) (EC 2.7.4.6), encoded by 521000.6.peg.675.
- Deoxyuridine + phosphate <-> 2-Deoxy-D-ribose 1-phosphate + uracil in the cytosol. Deoxyuridine Phosphorylase (EC 2.4.2.1, 2.4.2.2, 2.4.2.3), encoded by 521000.6.peg.1593 or 521000.6.peg.2584 or 521000.6.peg.4264 or 521000.6.peg.780.
- Guanosine 3-diphosphate 5-triphosphate + H2O -> H+ + phosphate + Guanosine 3,5-bis(diphosphate) in the cytosol. guanosine-5-triphosphate,3-diphosphate diphosphatase (EC 3.6.1.11, 3.6.1.40), encoded by 521000.6.peg.264.
- H2O + Guanosine 3,5-bis(diphosphate) -> GDP + Diphosphate in the cytosol. guanosine-3,5-bis(diphosphate) 3-diphosphatase (EC 3.1.7.2), encoded by 521000.6.peg.1294.
- H2O + IMP + NAD+ -> H+ + NADH + Xanthosine 5-phosphate in the cytosol. IMP Dehydrogenase (EC 1.1.1.205), encoded by 521000.6.peg.2012.
- ATP + L-glutamine + H2O + Xanthosine 5-phosphate -> AMP + L-glutamate(1-) + GMP + 2 H+ + Diphosphate in the cytosol. GMP Synthase (EC 6.3.5.2), encoded by 521000.6.peg.2011.
- ATP + GMP <-> ADP + GDP in the cytosol. Guanylate Kinase (GMP:ATP) (EC 2.7.4.8), encoded by 521000.6.peg.1291.
- dATP + GMP <-> dADP + GDP in the cytosol. guanylate kinase (GMPdATP) (EC 2.7.4.8), encoded by 521000.6.peg.1291.
- AMP + dATP <-> ADP + dADP in the cytosol. adenylate kinase (dATP), encoded by 521000.6.peg.1116.
- ATP + dADP <-> ADP + dATP in the cytosol. Nucleoside-Diphosphate Kinase (ATP:dADP) (EC 2.7.4.6), encoded by 521000.6.peg.675.
- ATP + dAMP(2-) <-> ADP + dADP in the cytosol. ATP:AMP Phosphotransferase Ec:2.7.4.11, encoded by 521000.6.peg.1116.
- GMP + H2O -> Guanosine + phosphate in the cytosol. 5-Nucleotidase (GMP) (EC 3.1.3.5), encoded by 521000.6.peg.1129 or 521000.6.peg.2127 or 521000.6.peg.2582.
- Guanosine + H2O -> Guanine + D-ribose in the cytosol. Guanosine ribohydrolase (EC 3.2.2.1, 3.2.2.8), encoded by 521000.6.peg.1394 or (521000.6.peg.1679 and 521000.6.peg.1680) or 521000.6.peg.2642 or 521000.6.peg.4296 or 521000.6.peg.919.
- ATP + Guanosine -> ADP + GMP + H+ in the cytosol. guanosine kinase (EC 2.7.1.73), encoded by 521000.6.peg.1119.
- H2O + Xanthosine 5-phosphate -> phosphate + xanthosine in the cytosol. 5-Nucleotidase (XMP) (EC 3.1.3.5), encoded by 521000.6.peg.1129 or 521000.6.peg.2127 or 521000.6.peg.2582.
- H2O + xanthosine -> D-ribose + Xanthine in the cytosol. Xanthosine hydrolase (EC 3.2.2.1), encoded by 521000.6.peg.1394 or (521000.6.peg.1679 and 521000.6.peg.1680) or 521000.6.peg.2642 or 521000.6.peg.4296 or 521000.6.peg.919.
- H2O + Inosine -> Hypoxanthine + D-ribose in the cytosol. Inosine hydrolase (EC 3.2.2.1, 3.2.2.2, 3.2.2.8), encoded by 521000.6.peg.1394 or (521000.6.peg.1679 and 521000.6.peg.1680) or 521000.6.peg.2642 or 521000.6.peg.4296 or 521000.6.peg.919.
- ATP + GDP <-> ADP + GTP in the cytosol. Nucleoside-Diphosphate Kinase (ATP:GDP) (EC 2.7.4.6), encoded by 521000.6.peg.675.
- dAMP(2-) + H2O -> 2-deoxyadenosine + phosphate in the cytosol. 5-Nucleotidase (dAMP) (EC 3.1.3.5, 3.1.3.89), encoded by 521000.6.peg.1129 or 521000.6.peg.2127 or 521000.6.peg.2582.
- 2-deoxyadenosine + H2O + H+ -> Deoxyinosine + Ammonium in the cytosol. Deoxyadenosine Deaminase (EC 3.5.4.4), encoded by 521000.6.peg.1798 or 521000.6.peg.2910.
- AMP + H2O -> Adenosine + phosphate in the cytosol. 5-Nucleotidase (AMP) (EC 3.1.3.5), encoded by 521000.6.peg.1129 or 521000.6.peg.2127 or 521000.6.peg.2582.
- dGMP + H2O -> Deoxyguanosine + phosphate in the cytosol. 5-Nucleotidase (dGMP) (EC 3.1.3.5, 3.1.3.89), encoded by 521000.6.peg.1129 or 521000.6.peg.2127 or 521000.6.peg.2582.
- ADP + Reduced thioredoxin -> dADP + H2O + Oxidized thioredoxin in the cytosol. Ribonucleoside-Diphosphate Reductase (ADP) (EC 1.17.4.1), encoded by (521000.6.peg.2253 and 521000.6.peg.2254 and 521000.6.peg.2255) or (521000.6.peg.2802 and 521000.6.peg.2803 and 521000.6.peg.2804).
- GDP + Reduced thioredoxin -> dGDP + H2O + Oxidized thioredoxin in the cytosol. Ribonucleoside-Diphosphate Reductase (GDP) (EC 1.17.4.1), encoded by (521000.6.peg.2253 and 521000.6.peg.2254 and 521000.6.peg.2255) or (521000.6.peg.2802 and 521000.6.peg.2803 and 521000.6.peg.2804).
- Reduced thioredoxin + UDP -> dUDP + H2O + Oxidized thioredoxin in the cytosol. Ribonucleoside-Diphosphate Reductase (UDP) (EC 1.17.4.1), encoded by (521000.6.peg.2253 and 521000.6.peg.2254 and 521000.6.peg.2255) or (521000.6.peg.2802 and 521000.6.peg.2803 and 521000.6.peg.2804).
- ATP + Reduced thioredoxin -> dATP + H2O + Oxidized thioredoxin in the cytosol. ribonucleoside-triphosphate reductase (ATP) (EC 1.17.4.2), encoded by 521000.6.peg.128.
- GTP + Reduced thioredoxin -> dGTP + H2O + Oxidized thioredoxin in the cytosol. ribonucleoside-triphosphate reductase (GTP) (EC 1.17.4.2), encoded by 521000.6.peg.128.
- ATP + H+ + sulfate -> 5-adenylyl sulfate(2-) + Diphosphate in the cytosol. Sulfate Adenylyltransferase (EC 2.7.7.4), encoded by 521000.6.peg.1005 and 521000.6.peg.1006.
- 5-adenylyl sulfate(2-) + ATP -> ADP + H+ + Phosphoadenosine phosphosulfate in the cytosol. Adenylyl-Sulfate Kinase (EC 2.7.1.25), encoded by 521000.6.peg.1007.
- ATP + Thymidine -> ADP + dTMP + H+ in the cytosol. Thymidine Kinase (ATP:Thymidine) (EC 2.7.1.145, 2.7.1.21), encoded by 521000.6.peg.1864.
- ATP + UMP <-> ADP + UDP in the cytosol. UMP Kinase (EC 2.7.4.14, 2.7.4.22, 2.7.4.4), encoded by 521000.6.peg.3713.
- Cytidine + ITP(3-) -> CMP + H+ + IDP(3-) in the cytosol. ITPcytidine 5-phosphotransferase, encoded by 521000.6.peg.2772.
- ATP + IDP(3-) <-> ADP + ITP(3-) in the cytosol. Nucleoside-Diphosphate Kinase (ATP:IDP) (EC 2.7.4.6), encoded by 521000.6.peg.675.